Fatty acid degradation - Bradyrhizobium sp. ORS 285
KEGG pathway bro00071
Organism: Bradyrhizobium sp. ORS 285 (Prokaryotes > Bacteria > Alphaproteobacteria > Bradyrhizobium)
Projected from a reference pathway through KEGG orthologs, so not all of it need apply to this organism.
Class: Metabolism > Lipid metabolism

[beta-Oxidation (module M00087, complete in this genome)]
1. Palmitoyl-CoA => trans-Hexadec-2-enoyl-CoA. Palmitoyl-CoA + FAD <=> trans-Hexadec-2-enoyl-CoA + FADH2 (R01279, EC 1.3.8.7). Catalysed by acyl-CoA dehydrogenase: BRAD285_0120, BRAD285_2789, BRAD285_2861, BRAD285_7718, BRAD285_7016, BRAD285_7043, BRAD285_4762, BRAD285_0944.
2. trans-Hexadec-2-enoyl-CoA <=> (S)-3-Hydroxyhexadecanoyl-CoA. (S)-3-Hydroxyhexadecanoyl-CoA <=> trans-Hexadec-2-enoyl-CoA + H2O (R04738, EC 4.2.1.17). Catalysed by enoyl-CoA hydratase: BRAD285_4668; 3-hydroxyacyl-CoA dehydrogenase / enoyl-CoA hydratase / 3-hydroxybutyryl-CoA epimerase: BRAD285_6793.
3. (S)-3-Hydroxyhexadecanoyl-CoA <=> 3-Oxopalmitoyl-CoA. (S)-3-Hydroxyhexadecanoyl-CoA + NAD+ <=> 3-Oxopalmitoyl-CoA + NADH + H+ (R04737, EC 1.1.1.35). Catalysed by 3-hydroxyacyl-CoA dehydrogenase / enoyl-CoA hydratase / 3-hydroxybutyryl-CoA epimerase: BRAD285_6793; 3-hydroxyacyl-CoA dehydrogenase: pimF (BRAD285_0481).
4. 3-Oxopalmitoyl-CoA <=> Tetradecanoyl-CoA + Acetyl-CoA. Reaction R03991. No gene is listed for this step.
5. Tetradecanoyl-CoA => trans-Tetradec-2-enoyl-CoA. Tetradecanoyl-CoA + FAD <=> trans-Tetradec-2-enoyl-CoA + FADH2 (R03990, EC 1.3.8.7). Catalysed by acyl-CoA dehydrogenase: BRAD285_0120, BRAD285_2789, BRAD285_2861, BRAD285_7718, BRAD285_7016, BRAD285_7043, BRAD285_4762, BRAD285_0944.
6. trans-Tetradec-2-enoyl-CoA <=> (S)-3-Hydroxytetradecanoyl-CoA. (S)-3-Hydroxytetradecanoyl-CoA <=> trans-Tetradec-2-enoyl-CoA + H2O (R04740, EC 4.2.1.17). Catalysed by enoyl-CoA hydratase: BRAD285_4668; 3-hydroxyacyl-CoA dehydrogenase / enoyl-CoA hydratase / 3-hydroxybutyryl-CoA epimerase: BRAD285_6793.
7. (S)-3-Hydroxytetradecanoyl-CoA <=> 3-Oxotetradecanoyl-CoA. (S)-3-Hydroxytetradecanoyl-CoA + NAD+ <=> 3-Oxotetradecanoyl-CoA + NADH (R04739, EC 1.1.1.35). Catalysed by 3-hydroxyacyl-CoA dehydrogenase / enoyl-CoA hydratase / 3-hydroxybutyryl-CoA epimerase: BRAD285_6793; 3-hydroxyacyl-CoA dehydrogenase: pimF.
8. 3-Oxotetradecanoyl-CoA <=> Lauroyl-CoA + Acetyl-CoA. Reaction R03858. No gene is listed for this step.
9. Lauroyl-CoA => 2-trans-Dodecenoyl-CoA. Lauroyl-CoA + FAD <=> 2-trans-Dodecenoyl-CoA + FADH2 (R03857, EC 1.3.8.7). Catalysed by acyl-CoA dehydrogenase: BRAD285_0120, BRAD285_2789, BRAD285_2861, BRAD285_7718, BRAD285_7016, BRAD285_7043, BRAD285_4762, BRAD285_0944.
10. 2-trans-Dodecenoyl-CoA <=> (S)-3-Hydroxydodecanoyl-CoA. (S)-3-Hydroxydodecanoyl-CoA <=> 2-trans-Dodecenoyl-CoA + H2O (R04170, EC 4.2.1.17). Catalysed by enoyl-CoA hydratase: BRAD285_4668; 3-hydroxyacyl-CoA dehydrogenase / enoyl-CoA hydratase / 3-hydroxybutyryl-CoA epimerase: BRAD285_6793.
11. (S)-3-Hydroxydodecanoyl-CoA <=> 3-Oxododecanoyl-CoA. (S)-3-Hydroxydodecanoyl-CoA + NAD+ <=> 3-Oxododecanoyl-CoA + NADH + H+ (R04741, EC 1.1.1.35). Catalysed by 3-hydroxyacyl-CoA dehydrogenase / enoyl-CoA hydratase / 3-hydroxybutyryl-CoA epimerase: BRAD285_6793; 3-hydroxyacyl-CoA dehydrogenase: pimF.
12. 3-Oxododecanoyl-CoA <=> Decanoyl-CoA + Acetyl-CoA. Reaction R04742. No gene is listed for this step.
13. Decanoyl-CoA => trans-Dec-2-enoyl-CoA. Decanoyl-CoA + FAD <=> trans-Dec-2-enoyl-CoA + FADH2 (R04754, EC 1.3.8.7). Catalysed by acyl-CoA dehydrogenase: BRAD285_0120, BRAD285_2789, BRAD285_2861, BRAD285_7718, BRAD285_7016, BRAD285_7043, BRAD285_4762, BRAD285_0944.
14. trans-Dec-2-enoyl-CoA <=> (S)-Hydroxydecanoyl-CoA. (S)-Hydroxydecanoyl-CoA <=> trans-Dec-2-enoyl-CoA + H2O (R04744, EC 4.2.1.17). Catalysed by enoyl-CoA hydratase: BRAD285_4668; 3-hydroxyacyl-CoA dehydrogenase / enoyl-CoA hydratase / 3-hydroxybutyryl-CoA epimerase: BRAD285_6793.
15. (S)-Hydroxydecanoyl-CoA <=> 3-Oxodecanoyl-CoA. (S)-Hydroxydecanoyl-CoA + NAD+ <=> 3-Oxodecanoyl-CoA + NADH + H+ (R04743, EC 1.1.1.35). Catalysed by 3-hydroxyacyl-CoA dehydrogenase: pimF.
16. 3-Oxodecanoyl-CoA <=> Octanoyl-CoA + Acetyl-CoA. Reaction R03778. No gene is listed for this step.
17. Octanoyl-CoA => trans-Oct-2-enoyl-CoA. Octanoyl-CoA + FAD <=> trans-Oct-2-enoyl-CoA + FADH2 (R03777, EC 1.3.8.7). Catalysed by acyl-CoA dehydrogenase: BRAD285_0120, BRAD285_2789, BRAD285_2861, BRAD285_7718, BRAD285_7016, BRAD285_7043, BRAD285_4762, BRAD285_0944.
18. trans-Oct-2-enoyl-CoA <=> (S)-3-Hydroxyoctanoyl-CoA. (S)-3-Hydroxyoctanoyl-CoA <=> trans-Oct-2-enoyl-CoA + H2O (R04746, EC 4.2.1.17). Catalysed by enoyl-CoA hydratase: BRAD285_4668; 3-hydroxyacyl-CoA dehydrogenase / enoyl-CoA hydratase / 3-hydroxybutyryl-CoA epimerase: BRAD285_6793.
19. (S)-3-Hydroxyoctanoyl-CoA <=> 3-Oxooctanoyl-CoA. (S)-3-Hydroxyoctanoyl-CoA + NAD+ <=> 3-Oxooctanoyl-CoA + NADH + H+ (R04745, EC 1.1.1.35). Catalysed by 3-hydroxyacyl-CoA dehydrogenase / enoyl-CoA hydratase / 3-hydroxybutyryl-CoA epimerase: BRAD285_6793; 3-hydroxyacyl-CoA dehydrogenase: pimF.
20. 3-Oxooctanoyl-CoA <=> Hexanoyl-CoA + Acetyl-CoA. Reaction R04747. No gene is listed for this step.
21. Hexanoyl-CoA => trans-Hex-2-enoyl-CoA. Hexanoyl-CoA + FAD <=> trans-Hex-2-enoyl-CoA + FADH2 (R04751, EC 1.3.8.7). Catalysed by acyl-CoA dehydrogenase: BRAD285_0120, BRAD285_2789, BRAD285_2861, BRAD285_7718, BRAD285_7016, BRAD285_7043, BRAD285_4762, BRAD285_0944.
22. trans-Hex-2-enoyl-CoA <=> (S)-Hydroxyhexanoyl-CoA. (S)-Hydroxyhexanoyl-CoA <=> trans-Hex-2-enoyl-CoA + H2O (R04749, EC 4.2.1.17). Catalysed by enoyl-CoA hydratase: BRAD285_4668; 3-hydroxyacyl-CoA dehydrogenase / enoyl-CoA hydratase / 3-hydroxybutyryl-CoA epimerase: BRAD285_6793.
23. (S)-Hydroxyhexanoyl-CoA <=> 3-Oxohexanoyl-CoA. (S)-Hydroxyhexanoyl-CoA + NAD+ <=> 3-Oxohexanoyl-CoA + NADH + H+ (R04748, EC 1.1.1.35). Catalysed by 3-hydroxyacyl-CoA dehydrogenase / enoyl-CoA hydratase / 3-hydroxybutyryl-CoA epimerase: BRAD285_6793; 3-hydroxyacyl-CoA dehydrogenase: pimF.
24. 3-Oxohexanoyl-CoA <=> Butanoyl-CoA + Acetyl-CoA. Acetyl-CoA + Butanoyl-CoA <=> CoA + 3-Oxohexanoyl-CoA (R01177, EC 2.3.1.9). Catalysed by acetyl-CoA C-acetyltransferase: BRAD285_2854, atoB (BRAD285_2869), phbA (BRAD285_0028), BRAD285_4950, BRAD285_0425, pimB (BRAD285_0484), BRAD285_6794, BRAD285_3090, BRAD285_4775.
25. Butanoyl-CoA => Crotonoyl-CoA. Butanoyl-CoA + FAD <=> FADH2 + Crotonoyl-CoA (R01175, EC 1.3.8.7). Catalysed by acyl-CoA dehydrogenase: BRAD285_0120, BRAD285_2789, BRAD285_2861, BRAD285_7718, BRAD285_7016, BRAD285_7043, BRAD285_4762, BRAD285_0944.
26. Crotonoyl-CoA <=> (S)-3-Hydroxybutanoyl-CoA. (S)-3-Hydroxybutanoyl-CoA <=> Crotonoyl-CoA + H2O (R03026, EC 4.2.1.17). Catalysed by enoyl-CoA hydratase: BRAD285_4668; 3-hydroxyacyl-CoA dehydrogenase / enoyl-CoA hydratase / 3-hydroxybutyryl-CoA epimerase: BRAD285_6793.
27. (S)-3-Hydroxybutanoyl-CoA <=> Acetoacetyl-CoA. (S)-3-Hydroxybutanoyl-CoA + NAD+ <=> Acetoacetyl-CoA + NADH + H+ (R01975, EC 1.1.1.35). Catalysed by 3-hydroxyacyl-CoA dehydrogenase / enoyl-CoA hydratase / 3-hydroxybutyryl-CoA epimerase: BRAD285_6793; 3-hydroxyacyl-CoA dehydrogenase: pimF.
28. Acetoacetyl-CoA <=> Acetyl-CoA. 2 Acetyl-CoA <=> CoA + Acetoacetyl-CoA (R00238, EC 2.3.1.9). Catalysed by acetyl-CoA C-acetyltransferase: BRAD285_2854, atoB, phbA, BRAD285_4950, BRAD285_0425, pimB, BRAD285_6794, BRAD285_3090, BRAD285_4775.

[Further reactions]
* Hexadecanoic acid <=> Palmitoyl-CoA. ATP + Hexadecanoic acid + CoA <=> AMP + Palmitoyl-CoA + Diphosphate (R01280, EC 6.2.1.3). Catalysed by long-chain-fatty-acid---CoA ligase: BRAD285_1973, fadD (BRAD285_6636), putative AMP-dependent synthetase (BRAD285_7001), BRAD285_0483, BRAD285_6825, BRAD285_4758, BRAD285_7010.
* (S)-3-Hydroxybutanoyl-CoA <=> (R)-3-Hydroxybutanoyl-CoA (R03276, EC 5.1.2.3). Catalysed by 3-hydroxyacyl-CoA dehydrogenase / enoyl-CoA hydratase / 3-hydroxybutyryl-CoA epimerase: BRAD285_6793.
* Acyl-carrier protein + Long-chain fatty acid <=> Long-chain acyl-[acyl-carrier protein]. ATP + Long-chain fatty acid + Acyl-carrier protein <=> AMP + Diphosphate + Long-chain acyl-[acyl-carrier protein] (R01406, EC 6.2.1.20). Catalysed by acyl-[acyl-carrier-protein]-phospholipid O-acyltransferase / long-chain-fatty-acid--[acyl-carrier-protein] ligase: BRAD285_1942.
* Glutaryl-CoA => Crotonoyl-CoA. Glutaryl-CoA + FAD <=> FADH2 + Crotonoyl-CoA + CO2 (R02487, EC 1.3.8.6). Catalysed by glutaryl-CoA dehydrogenase: gcdH (BRAD285_5119).
* Primary alcohol <=> Aldehyde. Primary alcohol + NAD+ <=> Aldehyde + NADH + H+ (R00623, EC 1.1.1.1). Catalysed by S-(hydroxymethyl)glutathione dehydrogenase / alcohol dehydrogenase: BRAD285_2060, adhC (BRAD285_1747), adh (BRAD285_0416); alcohol dehydrogenase, propanol-preferring: adh (BRAD285_4892), adhA (BRAD285_2601), BRAD285_1925, BRAD285_4024.
* Aldehyde <=> Fatty acid. Aldehyde + NAD+ + H2O <=> Fatty acid + NADH + H+ (R00631, EC 1.2.1.3). Catalysed by aldehyde dehydrogenase (NAD+): xylC (BRAD285_2913), BRAD285_4865, BRAD285_1084, BRAD285_3199, BRAD285_2770.
* Oxidized rubredoxin => Reduced rubredoxin. 2 Reduced rubredoxin + NAD+ + H+ <=> 2 Oxidized rubredoxin + NADH (R02000, EC 1.18.1.3). Catalysed by 3-phenylpropionate/trans-cinnamate dioxygenase ferredoxin reductase component: camA (BRAD285_4860).

[Modules complete in this genome]
* beta-Oxidation, acyl-CoA synthesis (M00086)
* beta-Oxidation (M00087)
